One subsystem of AGORA2 Streptococcus mutans T4, a genome-scale metabolic model of Streptococcus mutans T4, version 2.01: 5 reactions and 9 genes.

- (S)-2-Acetolactate + H+ → (R)-Acetoin + CO2 in the cytosol. acetolactate decarboxylase (EC 4.1.1.5), encoded by WP_002264614.1 or SMU63_RS02880.
- (R)-Acetoin + CoA + NAD+ ⇌ Acetaldehyde + Acetyl-CoA + H+ + NADH in the cytosol. acetoin dehydrogenase complex (EC 2.3.1.190), encoded by SMU63_RS00975 and SMU63_RS0109580 and SMU63_RS01835 and SMU63_RS01830.
- R R 2 3 Butanediol + NAD+ ⇌ (R)-Acetoin + H+ + NADH in the cytosol. R R butanediol dehydrogenase (EC 1.1.1.4), encoded by SMU63_RS02215.
- crotonoyl-CoA(4-) + H+ + NADH ⇌ Butanoyl-CoA + NAD+ in the cytosol. acyl-CoA dehydrogenase (butanoyl-CoA) (EC 1.3.8.1), encoded by SMU63_RS04135.
- H2O + NAD+ + Succinic semialdehyde ⇌ 2 H+ + NADH + Succinate in the cytosol. succinate-semialdehyde dehydrogenase (NAD), reversible (EC 1.2.1.16, 1.2.1.24), encoded by SMU63_RS07860.

Genes: WP_002264614.1, SMU63_RS02880, SMU63_RS04135, SMU63_RS00975, SMU63_RS0109580, SMU63_RS01835, SMU63_RS01830, SMU63_RS02215, SMU63_RS07860

Subsystem: Butanoate metabolism